A KEGG organism pathway
Organism: Companilactobacillus heilongjiangensis (Prokaryotes > Bacteria > Bacilli > Companilactobacillus)
Derived from the reference map by orthology, which does not show that the pathway is active here.

[Reaction sequence 1]
(1) beta-D-Glucose 6-phosphate <=> D-Glucono-1,5-lactone 6-phosphate. beta-D-Glucose 6-phosphate + NADP+ <=> D-Glucono-1,5-lactone 6-phosphate + NADPH + H+ (R02736, EC 1.1.1.363, 1.1.1.49). Catalysed by glucose-6-phosphate 1-dehydrogenase: JP39_02675. Alternatively: beta-D-Glucose 6-phosphate + NAD+ <=> D-Glucono-1,5-lactone 6-phosphate + NADH + H+ (R10907, EC 1.1.1.363). Catalysed by glucose-6-phosphate 1-dehydrogenase: JP39_02675.
(2) D-Glucono-1,5-lactone 6-phosphate <=> 6-Phospho-D-gluconate. D-Glucono-1,5-lactone 6-phosphate + H2O <=> 6-Phospho-D-gluconate (R02035, EC 3.1.1.31). Catalysed by 6-phosphogluconolactonase: JP39_08180.
(3) 6-Phospho-D-gluconate <=> D-Ribulose 5-phosphate. 6-Phospho-D-gluconate + NADP+ <=> D-Ribulose 5-phosphate + CO2 + NADPH + H+ (R01528, EC 1.1.1.44). Catalysed by 6-phosphogluconate dehydrogenase: JP39_01070, JP39_07215. Alternatively: 6-Phospho-D-gluconate + NAD+ <=> D-Ribulose 5-phosphate + CO2 + NADH + H+ (R10221, EC 1.1.1.343). Catalysed by 6-phosphogluconate dehydrogenase: JP39_01070, JP39_07215.

[Reaction sequence 2]
(1) Acetyl-CoA <=> Acetyl phosphate. Acetyl-CoA + Orthophosphate <=> CoA + Acetyl phosphate (R00230, EC 2.3.1.8). Catalysed by phosphate acetyltransferase: eutD (JP39_03095).
(2) Acetyl phosphate <=> Acetate. ATP + Acetate <=> ADP + Acetyl phosphate (R00315, EC 2.7.2.1). Catalysed by acetate kinase: JP39_03210, JP39_11955, JP39_12030.

[Reaction sequence 3 (genes listed for only part of it)]
(1) beta-D-Glucose 6-phosphate <=> D-Glucono-1,5-lactone 6-phosphate. Reaction R02736 (JP39_02675), as in step 1 of reaction sequence 1. Alternatively: Reaction R10907 (JP39_02675), as in step 1 of reaction sequence 1.
(2) D-Glucono-1,5-lactone 6-phosphate <=> 6-Phospho-D-gluconate. Reaction R02035 (JP39_08180), as in step 2 of reaction sequence 1.
(3) 6-Phospho-D-gluconate <=> D-Ribulose 5-phosphate. Reaction R01528 (JP39_01070, JP39_07215), as in step 3 of reaction sequence 1. Alternatively: Reaction R10221 (JP39_01070, JP39_07215), as in step 3 of reaction sequence 1.
(4) D-Ribulose 5-phosphate <=> D-Xylulose 5-phosphate (R01529, EC 5.1.3.1). Catalysed by ribulose-phosphate 3-epimerase: JP39_03570, JP39_06950.
(5) From the product of step 3: D-Ribulose 5-phosphate <=> D-Ribose 5-phosphate. D-Ribose 5-phosphate <=> D-Ribulose 5-phosphate (R01056, EC 5.3.1.6). Catalysed by ribose 5-phosphate isomerase A: JP39_02385, JP39_11580; ribose 5-phosphate isomerase B: JP39_03575.
(6) D-Ribose 5-phosphate + D-Xylulose 5-phosphate <=> Sedoheptulose 7-phosphate + D-Glyceraldehyde 3-phosphate. Reaction R01641. No gene is listed for this step.
(7) Sedoheptulose 7-phosphate + D-Glyceraldehyde 3-phosphate <=> D-Erythrose 4-phosphate + D-Fructose 6-phosphate. Reaction R08575. No gene is listed for this step.
(8) D-Erythrose 4-phosphate + D-Xylulose 5-phosphate <=> D-Fructose 6-phosphate + D-Glyceraldehyde 3-phosphate. Reaction R01067. No gene is listed for this step.
(9) D-Fructose 6-phosphate <=> alpha-D-Glucose 6-phosphate. alpha-D-Glucose 6-phosphate <=> D-Fructose 6-phosphate (R13199, EC 5.3.1.9). Catalysed by glucose-6-phosphate isomerase: pgi (JP39_03630).
(10) alpha-D-Glucose 6-phosphate <=> beta-D-Glucose 6-phosphate (R02739, EC 5.3.1.9). Catalysed by glucose-6-phosphate isomerase: pgi.

[Reaction sequence 4 (genes listed for only part of it)]
(1) CO2 + D-Ribulose 1,5-bisphosphate <=> 3-Phospho-D-glycerate. Reaction R00024. No gene is listed for this step.
(2) 3-Phospho-D-glycerate <=> 3-Phospho-D-glyceroyl phosphate. ATP + 3-Phospho-D-glycerate <=> ADP + 3-Phospho-D-glyceroyl phosphate (R01512, EC 2.7.2.3). Catalysed by phosphoglycerate kinase: JP39_07865.
(3) 3-Phospho-D-glyceroyl phosphate <=> D-Glyceraldehyde 3-phosphate. D-Glyceraldehyde 3-phosphate + Orthophosphate + NAD+ <=> 3-Phospho-D-glyceroyl phosphate + NADH + H+ (R01061, EC 1.2.1.12). Catalysed by glyceraldehyde 3-phosphate dehydrogenase (phosphorylating): JP39_06300, JP39_07870.
(4) D-Glyceraldehyde 3-phosphate <=> Glycerone phosphate (R01015, EC 5.3.1.1). Catalysed by triosephosphate isomerase (TIM): tpiA (JP39_07860).
(5) D-Glyceraldehyde 3-phosphate + Glycerone phosphate <=> D-Fructose 1,6-bisphosphate. D-Fructose 1,6-bisphosphate <=> Glycerone phosphate + D-Glyceraldehyde 3-phosphate (R01068, EC 4.1.2.13). Catalysed by fructose-bisphosphate aldolase, class II: JP39_08810, JP39_10900.
(6) D-Fructose 1,6-bisphosphate <=> D-Fructose 6-phosphate. D-Fructose 1,6-bisphosphate + H2O <=> D-Fructose 6-phosphate + Orthophosphate (R00762, EC 3.1.3.11). Catalysed by fructose-1,6-bisphosphatase III: JP39_00640, JP39_10305.
(7) D-Fructose 6-phosphate + D-Glyceraldehyde 3-phosphate <=> D-Erythrose 4-phosphate + D-Xylulose 5-phosphate. Reaction R01067. No gene is listed for this step.
(8) D-Erythrose 4-phosphate + Glycerone phosphate <=> Sedoheptulose 1,7-bisphosphate. Sedoheptulose 1,7-bisphosphate <=> Glycerone phosphate + D-Erythrose 4-phosphate (R01829, EC 4.1.2.13). Catalysed by fructose-bisphosphate aldolase, class II: JP39_08810, JP39_10900.
(9) From the product of step 7: D-Erythrose 4-phosphate + D-Fructose 6-phosphate <=> Sedoheptulose 7-phosphate + D-Glyceraldehyde 3-phosphate. Reaction R08575. No gene is listed for this step.
(10) From the product of step 8: Sedoheptulose 1,7-bisphosphate <=> Sedoheptulose 7-phosphate. Reaction R01845. No gene is listed for this step.
(11) Sedoheptulose 7-phosphate + D-Glyceraldehyde 3-phosphate <=> D-Ribose 5-phosphate + D-Xylulose 5-phosphate. Reaction R01641. No gene is listed for this step.
(12) D-Ribose 5-phosphate <=> D-Ribulose 5-phosphate. Reaction R01056 (JP39_02385, JP39_11580, JP39_03575), as in step 5 of reaction sequence 3.
(13) From the product of step 11: D-Xylulose 5-phosphate <=> D-Ribulose 5-phosphate. Reaction R01529 (JP39_03570, JP39_06950), as in step 4 of reaction sequence 3.
(14) D-Ribulose 5-phosphate <=> D-Ribulose 1,5-bisphosphate. Reaction R01523. No gene is listed for this step.

[Further reactions]
- Fumarate <=> (S)-Malate. (S)-Malate <=> Fumarate + H2O (R01082, EC 4.2.1.2). Catalysed by fumarate hydratase, class II: JP39_02135.
- Acetoacetyl-CoA <=> Acetyl-CoA. 2 Acetyl-CoA <=> CoA + Acetoacetyl-CoA (R00238, EC 2.3.1.9). Catalysed by acetyl-CoA C-acetyltransferase: JP39_08770.
- 2-Hydroxymuconate <=> gamma-Oxalocrotonate (R03966, EC 5.3.2.6). Catalysed by 4-oxalocrotonate tautomerase: JP39_05900.
- Acetaldehyde <=> Acetyl-CoA. Acetaldehyde + CoA + NAD+ <=> Acetyl-CoA + NADH + H+ (R00228, EC 1.2.1.10). Catalysed by acetaldehyde dehydrogenase / alcohol dehydrogenase: JP39_03220.
- 2-Hydroxy-5-methyl-cis,cis-muconate <=> 2-Oxo-5-methyl-cis-muconate (R05389, EC 5.3.2.6). Catalysed by 4-oxalocrotonate tautomerase: JP39_05900.
- (R)-3-Hydroxybutanoyl-CoA <=> Crotonoyl-CoA. (R)-3-Hydroxybutanoyl-CoA <=> Crotonoyl-CoA + H2O (R03027, EC 4.2.1.55). Catalysed by 3-hydroxybutyryl-CoA dehydratase: JP39_00185.
- 5-Oxopentanoate <=> Glutarate. 5-Oxopentanoate + NAD+ + H2O <=> Glutarate + NADH + H+ (R02401, EC 1.2.1.20). Catalysed by succinate-semialdehyde dehydrogenase / glutarate-semialdehyde dehydrogenase: JP39_12310.
- Glycine <=> L-Serine. 5,10-Methylenetetrahydrofolate + Glycine + H2O <=> Tetrahydrofolate + L-Serine (R00945, EC 2.1.2.1). Catalysed by glycine hydroxymethyltransferase: glyA (JP39_04280).
- D-Glycerate <=> 2-Phospho-D-glycerate. D-Glycerate + ATP <=> 2-Phospho-D-glycerate + ADP (R08572, EC 2.7.1.165). Catalysed by glycerate 2-kinase: JP39_05160, JP39_10075.
- 2-Phospho-D-glycerate <=> Phosphoenolpyruvate. 2-Phospho-D-glycerate <=> Phosphoenolpyruvate + H2O (R00658, EC 4.2.1.11). Catalysed by enolase 1/2/3: eno (JP39_07855).
- Formate + Tetrahydrofolate <=> 10-Formyltetrahydrofolate. Tetrahydrofolate + Formate + ATP <=> ADP + Orthophosphate + 10-Formyltetrahydrofolate (R00943, EC 6.3.4.3). Catalysed by formate--tetrahydrofolate ligase: JP39_05755.
- 10-Formyltetrahydrofolate <=> 5,10-Methenyltetrahydrofolate. 5,10-Methenyltetrahydrofolate + H2O <=> 10-Formyltetrahydrofolate + H+ (R01655, EC 3.5.4.9). Catalysed by methylenetetrahydrofolate dehydrogenase (NADP+) / methenyltetrahydrofolate cyclohydrolase: JP39_07025.
- 5,10-Methenyltetrahydrofolate <=> 5,10-Methylenetetrahydrofolate. 5,10-Methylenetetrahydrofolate + NADP+ <=> 5,10-Methenyltetrahydrofolate + NADPH (R01220, EC 1.5.1.5). Catalysed by methylenetetrahydrofolate dehydrogenase (NADP+) / methenyltetrahydrofolate cyclohydrolase: JP39_07025.
- L-Aspartate <=> 4-Phospho-L-aspartate. ATP + L-Aspartate <=> ADP + 4-Phospho-L-aspartate (R00480, EC 2.7.2.4). Catalysed by aspartate kinase: JP39_02185, JP39_07715.
- 4-Phospho-L-aspartate <=> L-Aspartate 4-semialdehyde. L-Aspartate 4-semialdehyde + Orthophosphate + NADP+ <=> 4-Phospho-L-aspartate + NADPH + H+ (R02291, EC 1.2.1.11). Catalysed by aspartate-semialdehyde dehydrogenase: JP39_07670.
- 2-Dehydro-3-deoxy-D-gluconate <=> 2-Dehydro-3-deoxy-6-phospho-D-gluconate. ATP + 2-Dehydro-3-deoxy-D-gluconate <=> ADP + 2-Dehydro-3-deoxy-6-phospho-D-gluconate (R01541, EC 2.7.1.45). Catalysed by 2-dehydro-3-deoxygluconokinase: JP39_00335.
- D-Fructose 6-phosphate <=> D-Fructose 1,6-bisphosphate. ATP + D-Fructose 6-phosphate <=> ADP + D-Fructose 1,6-bisphosphate (R00756, EC 2.7.1.11). Catalysed by 6-phosphofructokinase 1: JP39_05380.
- Pyruvate <=> Phosphoenolpyruvate. ATP + Pyruvate <=> ADP + Phosphoenolpyruvate (R00200, EC 2.7.1.40). Catalysed by pyruvate kinase: JP39_05385.
- Phosphonoacetaldehyde <=> Acetaldehyde. Phosphonoacetaldehyde + H2O <=> Acetaldehyde + Orthophosphate (R00747, EC 3.11.1.1). Catalysed by phosphonoacetaldehyde hydrolase: JP39_02215.
- Pyruvate <=> Acetyl-CoA. Pyruvate + CoA + NAD+ <=> Acetyl-CoA + CO2 + NADH + H+ (R00209, EC 1.2.1.104). Catalysed by pyruvate dehydrogenase E1 component subunit alpha: JP39_04815; pyruvate dehydrogenase E1 component subunit beta: JP39_04820; dihydrolipoyl dehydrogenase: JP39_04830; pyruvate dehydrogenase E2 component (dihydrolipoyllysine-residue acetyltransferase): JP39_04825.
- Succinate semialdehyde <=> Succinate. Succinate semialdehyde + NAD+ + H2O <=> Succinate + NADH + H+ (R00713, EC 1.2.1.16). Catalysed by succinate-semialdehyde dehydrogenase / glutarate-semialdehyde dehydrogenase: JP39_12310.
- Succinate semialdehyde <=> Succinate. Succinate semialdehyde + NADP+ + H2O <=> Succinate + NADPH + H+ (R00714, EC 1.2.1.16, 1.2.1.79). Catalysed by succinate-semialdehyde dehydrogenase / glutarate-semialdehyde dehydrogenase: JP39_12310.
- 2-Oxoglutarate <=> Succinyl-CoA. 2-Oxoglutarate + CoA + NAD+ <=> Succinyl-CoA + CO2 + NADH + H+ (R08549, EC 1.2.1.105). Catalysed by dihydrolipoyl dehydrogenase: JP39_04830.
- 3-Phospho-D-glycerate <=> 3-Phosphonooxypyruvate. 3-Phospho-D-glycerate + NAD+ <=> 3-Phosphonooxypyruvate + NADH + H+ (R01513, EC 1.1.1.95). Catalysed by D-3-phosphoglycerate dehydrogenase / 2-oxoglutarate reductase: JP39_01375, JP39_06735.
- D-Fructose 6-phosphate <=> D-Erythrose 4-phosphate. D-Fructose 6-phosphate + Orthophosphate <=> Acetyl phosphate + D-Erythrose 4-phosphate + H2O (R00761, EC 4.1.2.22). Catalysed by xylulose-5-phosphate/fructose-6-phosphate phosphoketolase: JP39_10130.
- D-Ribose 5-phosphate <=> 5-Phospho-alpha-D-ribose 1-diphosphate. ATP + D-Ribose 5-phosphate <=> AMP + 5-Phospho-alpha-D-ribose 1-diphosphate (R01049, EC 2.7.6.1). Catalysed by ribose-phosphate pyrophosphokinase: JP39_01000, JP39_01625.
- L-Serine <=> O-Acetyl-L-serine. L-Serine + Acetyl-CoA <=> O-Acetyl-L-serine + CoA (R00586, EC 2.3.1.30). Catalysed by serine O-acetyltransferase: JP39_08605.
- Hydrogen sulfide + O-Acetyl-L-serine <=> Acetate + L-Cysteine. O-Acetyl-L-serine + Hydrogen sulfide <=> L-Cysteine + Acetate (R00897, EC 2.5.1.47). Catalysed by cysteine synthase: JP39_08610.
- L-Serine <=> 5,10-Methylenetetrahydromethanopterin. L-Serine + 5,6,7,8-Tetrahydromethanopterin <=> 5,10-Methylenetetrahydromethanopterin + Glycine + H2O (R09099, EC 2.1.2.1). Catalysed by glycine hydroxymethyltransferase: glyA.
- 2-Phospho-D-glycerate <=> 3-Phospho-D-glycerate (R01518, EC 5.4.2.11). Catalysed by 2,3-bisphosphoglycerate-dependent phosphoglycerate mutase: JP39_02340, gpmA (JP39_09565).
- alpha-D-Glucose 6-phosphate <=> beta-D-Fructose 6-phosphate (R02740, EC 5.3.1.9). Catalysed by glucose-6-phosphate isomerase: pgi.
- D-Gluconic acid <=> 6-Phospho-D-gluconate. ATP + D-Gluconic acid <=> ADP + 6-Phospho-D-gluconate (R01737, EC 2.7.1.12). Catalysed by gluconokinase: JP39_03895.
- L-Aspartate 4-semialdehyde <=> (2S,4S)-4-Hydroxy-2,3,4,5-tetrahydrodipicolinate. L-Aspartate 4-semialdehyde + Pyruvate <=> (2S,4S)-4-Hydroxy-2,3,4,5-tetrahydrodipicolinate + H2O (R10147, EC 4.3.3.7). Catalysed by 4-hydroxy-tetrahydrodipicolinate synthase: JP39_07690.
- Ammonia <=> L-Glutamine. ATP + L-Glutamate + Ammonia <=> ADP + Orthophosphate + L-Glutamine (R00253, EC 6.3.1.2). Catalysed by glutamine synthetase: JP39_07515.
- 3'-Phosphoadenylyl sulfate <=> Adenylyl sulfate. 3'-Phosphoadenylyl sulfate + H2O <=> Adenylyl sulfate + Orthophosphate (R00508, EC 3.1.3.7). Catalysed by bifunctional oligoribonuclease and PAP phosphatase NrnA: JP39_02685, JP39_11420.
- Carbamoyl phosphate <=> Ammonia + CO2. ATP + Ammonia + HCO3- <=> ADP + Carbamoyl phosphate + H2O (R00150, EC 2.7.2.2). Catalysed by carbamate kinase: JP39_07455.
- D-Glucose 1-phosphate <=> UDP-glucose. UTP + D-Glucose 1-phosphate <=> Diphosphate + UDP-glucose (R00289, EC 2.7.7.9). Catalysed by UTP--glucose-1-phosphate uridylyltransferase: JP39_08780.
- (R)-Lactate <=> Pyruvate. (R)-Lactate + NAD+ <=> Pyruvate + NADH + H+ (R00704, EC 1.1.1.28). Catalysed by D-lactate dehydrogenase: JP39_00580, JP39_00585, JP39_04810.
- Ethanol <=> Acetaldehyde. Ethanol + NAD+ <=> Acetaldehyde + NADH + H+ (R00754, EC 1.1.1.1). Catalysed by acetaldehyde dehydrogenase / alcohol dehydrogenase: JP39_03220.
- D-Fructose 1-phosphate <=> Glycerone phosphate. D-Fructose 1-phosphate <=> Glycerone phosphate + D-Glyceraldehyde (R02568, EC 4.1.2.13). Catalysed by fructose-bisphosphate aldolase, class II: JP39_08810, JP39_10900.
- alpha-D-Glucose <=> beta-D-Glucose (R01602, EC 5.1.3.3). Catalysed by aldose 1-epimerase: JP39_06330.
- beta-D-Glucose <=> beta-D-Glucose 6-phosphate. ATP + beta-D-Glucose <=> ADP + beta-D-Glucose 6-phosphate (R01600, EC 2.7.1.2). Catalysed by glucokinase: JP39_07130.
- alpha-D-Glucose <=> alpha-D-Glucose 6-phosphate. ATP + alpha-D-Glucose <=> ADP + alpha-D-Glucose 6-phosphate (R01786, EC 2.7.1.2). Catalysed by glucokinase: JP39_07130.
- D-Glucose 1-phosphate <=> alpha-D-Glucose 6-phosphate (R00959, EC 5.4.2.2). Catalysed by phosphoglucomutase: JP39_08010.
- Butanal <=> Butanoyl-CoA. Butanal + CoA + NAD+ <=> Butanoyl-CoA + NADH + H+ (R01172, EC 1.2.1.10). Catalysed by acetaldehyde dehydrogenase / alcohol dehydrogenase: JP39_03220.
- Butanoyl-CoA <=> Crotonoyl-CoA. Butanoyl-CoA + NAD+ <=> Crotonoyl-CoA + NADH + H+ (R01171, EC 1.3.1.44). Catalysed by enoyl-[acyl-carrier protein] reductase / trans-2-enoyl-CoA reductase (NAD+): JP39_00205.
- Benzoyl phosphate <=> Benzoate. Benzoyl phosphate + H2O <=> Benzoate + Orthophosphate (R01421, EC 3.6.1.7). Catalysed by acylphosphatase: JP39_07185.
- L-Homoserine <=> O-Phospho-L-homoserine. ATP + L-Homoserine <=> ADP + O-Phospho-L-homoserine (R01771, EC 2.7.1.39). Catalysed by homoserine kinase: JP39_02170.
- O-Phospho-L-homoserine <=> L-Threonine. O-Phospho-L-homoserine + H2O <=> L-Threonine + Orthophosphate (R01466, EC 4.2.3.1). Catalysed by threonine synthase: JP39_02175.
- L-Homoserine <=> L-Aspartate 4-semialdehyde. L-Homoserine + NAD+ <=> L-Aspartate 4-semialdehyde + NADH + H+ (R01773, EC 1.1.1.3). Catalysed by homoserine dehydrogenase: JP39_02180.
- L-Homoserine <=> L-Aspartate 4-semialdehyde. L-Homoserine + NADP+ <=> L-Aspartate 4-semialdehyde + NADPH + H+ (R01775, EC 1.1.1.3). Catalysed by homoserine dehydrogenase: JP39_02180.
- L-Rhamnulose <=> L-Rhamnulose 1-phosphate. ATP + L-Rhamnulose <=> ADP + L-Rhamnulose 1-phosphate (R03014, EC 2.7.1.5). Catalysed by rhamnulokinase: JP39_03035.
- (S)-Lactate <=> Pyruvate. (S)-Lactate + NAD+ <=> Pyruvate + NADH + H+ (R00703, EC 1.1.1.27). Catalysed by L-lactate dehydrogenase: JP39_00840, JP39_00850, ldh (JP39_01730).
- (S)-Lactate <=> (S)-Malate. (S)-Malate <=> (S)-Lactate + CO2 (R11074, EC 4.1.1.101). Catalysed by malolactic enzyme: JP39_05195.
- N-Succinyl-LL-2,6-diaminoheptanedioate <=> LL-2,6-Diaminoheptanedioate. N-Succinyl-LL-2,6-diaminoheptanedioate + H2O <=> Succinate + LL-2,6-Diaminoheptanedioate (R02734, EC 3.5.1.18). Catalysed by succinyl-diaminopimelate desuccinylase: JP39_03075, JP39_05015, JP39_06100.
- LL-2,6-Diaminoheptanedioate <=> meso-2,6-Diaminoheptanedioate (R02735, EC 5.1.1.7). Catalysed by diaminopimelate epimerase: JP39_07720.
- meso-2,6-Diaminoheptanedioate <=> L-Lysine. meso-2,6-Diaminoheptanedioate <=> L-Lysine + CO2 (R00451, EC 4.1.1.20). Catalysed by diaminopimelate decarboxylase: JP39_07705.
- L-Fucose <=> L-Fuculose (R03163, EC 5.3.1.25, 5.3.1.3). Catalysed by L-fucose/D-arabinose isomerase: fucI (JP39_03040).
- L-Fuculose 1-phosphate <=> (S)-Lactaldehyde + Glycerone phosphate. L-Fuculose 1-phosphate <=> Glycerone phosphate + (S)-Lactaldehyde (R02262, EC 4.1.2.17). Catalysed by L-fuculose-phosphate aldolase: JP39_03045.
- D-Fructose <=> D-Fructose 1-phosphate. Protein N(pi)-phospho-L-histidine + D-Fructose <=> Protein histidine + D-Fructose 1-phosphate (R03232, EC 2.7.1.202). Catalysed by fructose PTS system EIIA component: JP39_05245; fructose PTS system EIIBC or EIIC component: JP39_05315, JP39_10895.
- 2-Carboxy-2,5-dihydro-5-oxofuran-2-acetate <=> 2-Oxo-2,3-dihydrofuran-5-acetate. 2-Carboxy-2,5-dihydro-5-oxofuran-2-acetate <=> 2-Oxo-2,3-dihydrofuran-5-acetate + CO2 (R03470, EC 4.1.1.44). Catalysed by 4-carboxymuconolactone decarboxylase: JP39_09975.
- D-Allose 6-phosphate <=> D-Allulose 6-phosphate (R09030, EC 5.3.1.6). Catalysed by ribose 5-phosphate isomerase B: JP39_03575.
- 2-Aminoethylphosphonate <=> Phosphonoacetaldehyde. 2-Aminoethylphosphonate + Pyruvate <=> Phosphonoacetaldehyde + L-Alanine (R04152, EC 2.6.1.37). Catalysed by 2-aminoethylphosphonate-pyruvate transaminase: JP39_02220.
- O-Phospho-L-serine <=> 3-Phosphonooxypyruvate. O-Phospho-L-serine + 2-Oxoglutarate <=> 3-Phosphonooxypyruvate + L-Glutamate (R04173, EC 2.6.1.52). Catalysed by phosphoserine aminotransferase: JP39_06740.
- 2,3,4,5-Tetrahydrodipicolinate <=> (2S,4S)-4-Hydroxy-2,3,4,5-tetrahydrodipicolinate. 2,3,4,5-Tetrahydrodipicolinate + NAD+ + H2O <=> (2S,4S)-4-Hydroxy-2,3,4,5-tetrahydrodipicolinate + NADH + H+ (R04198, EC 1.17.1.8). Catalysed by 4-hydroxy-tetrahydrodipicolinate reductase: JP39_07685.
- 2,3,4,5-Tetrahydrodipicolinate <=> (2S,4S)-4-Hydroxy-2,3,4,5-tetrahydrodipicolinate. 2,3,4,5-Tetrahydrodipicolinate + NADP+ + H2O <=> (2S,4S)-4-Hydroxy-2,3,4,5-tetrahydrodipicolinate + NADPH + H+ (R04199, EC 1.17.1.8). Catalysed by 4-hydroxy-tetrahydrodipicolinate reductase: JP39_07685.
- N-Succinyl-LL-2,6-diaminoheptanedioate <=> N-Succinyl-2-L-amino-6-oxoheptanedioate. N-Succinyl-LL-2,6-diaminoheptanedioate + 2-Oxoglutarate <=> N-Succinyl-2-L-amino-6-oxoheptanedioate + L-Glutamate (R04475, EC 2.6.1.17). Catalysed by acetylornithine/N-succinyldiaminopimelate aminotransferase: argD (JP39_00515).
- trans-3-Chloro-2-propene-1-ol <=> trans-3-Chloroallyl aldehyde. trans-3-Chloro-2-propene-1-ol + NAD+ <=> trans-3-Chloroallyl aldehyde + NADH + H+ (R05233, EC 1.1.1.1). Catalysed by acetaldehyde dehydrogenase / alcohol dehydrogenase: JP39_03220.
- cis-3-Chloro-2-propene-1-ol <=> cis-3-Chloroallyl aldehyde. cis-3-Chloro-2-propene-1-ol + NAD+ <=> cis-3-Chloroallyl aldehyde + NADH + H+ (R05234, EC 1.1.1.1). Catalysed by acetaldehyde dehydrogenase / alcohol dehydrogenase: JP39_03220.
- Lactoyl-CoA <=> (S)-Lactate. Lactoyl-CoA + Acetate <=> (S)-Lactate + Acetyl-CoA (R05508, EC 2.8.3.1). Catalysed by propionate CoA-transferase: JP39_00210.
- 1-Hydroxymethylnaphthalene <=> 1-Naphthaldehyde. 1-Hydroxymethylnaphthalene + NAD+ <=> 1-Naphthaldehyde + NADH + H+ (R06917, EC 1.1.1.1). Catalysed by acetaldehyde dehydrogenase / alcohol dehydrogenase: JP39_03220.
- (2-Naphthyl)methanol <=> 2-Naphthaldehyde. (2-Naphthyl)methanol + NAD+ <=> 2-Naphthaldehyde + NADH + H+ (R06927, EC 1.1.1.1). Catalysed by acetaldehyde dehydrogenase / alcohol dehydrogenase: JP39_03220.
- Gallate <=> 1,2,3-Trihydroxybenzene. Gallate <=> 1,2,3-Trihydroxybenzene + CO2 (R03247, EC 4.1.1.59). Catalysed by gallate decarboxylase subunit C: JP39_03495; gallate decarboxylase subunit B: JP39_03500; gallate decarboxylase subunit D: JP39_03505.
- scyllo-Inositol <=> 2,4,6/3,5-Pentahydroxycyclohexanone. scyllo-Inositol + NADP+ <=> 2,4,6/3,5-Pentahydroxycyclohexanone + NADPH + H+ (R09954, EC 1.1.1.-). Catalysed by scyllo-inositol 2-dehydrogenase (NADP+): JP39_06790.

Name of this pathway: Microbial metabolism in diverse environments - Companilactobacillus heilongjiangensis
KEGG pathway lhi01120
Class: Pathway map

[Modules complete in this genome]
- Pentose phosphate pathway, oxidative phase, glucose-6P => ribulose-5P (M00006)
- Phosphate acetyltransferase-acetate kinase pathway, acetyl-CoA => acetate (M00579)

[Related pathways]
- Glycolysis / Gluconeogenesis; Citrate cycle (TCA cycle); Pentose phosphate pathway; Fructose and mannose metabolism; Purine metabolism; Glycine, serine and threonine metabolism; Lysine biosynthesis; Lysine degradation; Tyrosine metabolism; Benzoate degradation; Phosphonate and phosphinate metabolism; Inositol phosphate metabolism; Pyruvate metabolism; Chloroalkane and chloroalkene degradation; Naphthalene degradation; Aminobenzoate degradation; Glyoxylate and dicarboxylate metabolism; Methane metabolism; Carbon fixation by Calvin cycle; Other carbon fixation pathways; Vitamin B6 metabolism; Nicotinate and nicotinamide metabolism; Nitrogen metabolism; Sulfur metabolism
